AGORA2 Helicobacter pylori NQ367: Lipopolysaccharide biosynthesis
Organism: Helicobacter pylori NQ367
31 reactions and 18 genes.
Reactions are grouped by the subsystem they have in other AGORA2 strains.

reaction | equation | compartment | EC | gene rule | PMID
KDOPSr: 3-deoxy-D-manno-octulosonic-acid 8-phosphate synthease, reversible | D-Arabinose 5-phosphate + H2O + Phosphoenolpyruvate ⇌ 3-Deoxy-D-manno-octulosonate 8-phosphate + phosphate | cytoplasm | 2.5.1.55 | HPNQ367_RS04215 | -
KDOPP: 3-deoxy-manno-octulosonate-8-phosphatase | H2O + 3-Deoxy-D-manno-octulosonate 8-phosphate → 3-Deoxy-D-manno-2-octulosonate + phosphate | cytoplasm | 3.1.3.45 | HPNQ367_RS04325 or WP_000593675.1 | -
KDOCT2: 3-deoxy-manno-octulosonate cytidylyltransferase | CTP + 3-Deoxy-D-manno-2-octulosonate → CMP-3-deoxy-D-manno-octulosonate + Diphosphate | cytoplasm | 2.7.7.38 | HPNQ367_RS06975 | -
CDOSKT: 3-deoxy-D-manno-octulosonic acid transferase | CMP-3-deoxy-D-manno-octulosonate + KDO-lipid IV(A) ⇌ CMP + H+ + KDO(2)-lipid IV(A) | cytoplasm | 2.4.99.13 | - | -
EDTXS1: Endotoxin Synthesis (lauroyl transferase) | Dodecanoyl-ACP (n-C12:0ACP) + KDO(2)-lipid IV(A) → acyl carrier protein + KDO(2)-lipid IV(A) with laurate | cytoplasm | 2.3.1.- | HPNQ367_RS04945 | -
EDTXS2: Endotoxin Synthesis (myristoyl transferase) | KDO(2)-lipid IV(A) with laurate + Myristoyl-ACP (n-C14:0ACP) → acyl carrier protein + KDO(2)-lipid (A) | cytoplasm | 2.3.1.- | - | -
HEPT1: heptosyltransferase I (LPS core synthesis) | ADP-L-glycero-D-manno-heptose + KDO(2)-lipid (A) → ADP + H+ + heptosyl-kdo2-lipidA | cytoplasm | 2.4.1.- | WP_000684647.1 or HPNQ367_RS04940 | -
HEPT2: heptosyltransferase II (LPS core synthesis) | ADP-L-glycero-D-manno-heptose + heptosyl-kdo2-lipidA → ADP + H+ + heptosyl-heptosyl-kdo2-lipidA | cytoplasm | 2.4.1.- | HPNQ367_RS07875 or HPNQ367_RS06220 | -
HEPK1: LPS heptose kinase I (LPS core synthesis) | ATP + heptosyl-heptosyl-kdo2-lipidA → ADP + H+ + phospho-heptosyl-heptosyl-kdo2-lipidA | cytoplasm | 2.7.1.166 | - | -
HEPT3: heptosyltransferase III (LPS core synthesis) | ADP-L-glycero-D-manno-heptose + phospho-heptosyl-heptosyl-kdo2-lipidA → ADP + H+ + heptosyl-phospho-heptosyl-heptosyl-kdo2-lipidA | cytoplasm | 2.4.1.- | - | -
HEPK2: LPS heptose kinase II (LPS core synthesis) | ATP + heptosyl-phospho-heptosyl-heptosyl-kdo2-lipidA → ADP + H+ + phospho-heptosyl-phospho-heptosyl-heptosyl-kdo2-lipidA | cytoplasm | 2.7.1.167 | - | -
MOAT3C: 3-deoxy-D-manno-octulosonic acid transferase III (LPS core biosynthesis) | CMP-3-deoxy-D-manno-octulosonate + phospho-heptosyl-phospho-heptosyl-heptosyl-kdo2-lipidA → CMP + H+ + kdo-phospho-heptosyl-phospho-heptosyl-heptosyl-kdo2-lipidA | cytoplasm | 2.4.99.12 | - | -
RHAT1: rhamnosyltransferase I (LPS core biosynthesis) | dTDP-L-rhamnose + kdo-phospho-heptosyl-phospho-heptosyl-heptosyl-kdo2-lipidA → dTDP + H+ + inner core oligosaccharide lipid A (E coli) | cytoplasm | 2.4.1.- | - | -
GLCTR1: glucosyltransferase I (LPS core synthesis) | inner core oligosaccharide lipid A (E coli) + UDPglucose → glucosyl-inner core oligosaccharide lipid A + H+ + UDP | cytoplasm | 2.4.1.- | - | -
GALT1: galactosyltransferase I (LPS core synthesis) | glucosyl-inner core oligosaccharide lipid A + UDPglucose → galactosyl-glucosyl-inner core oligosaccharide lipid A + H+ + UDP | cytoplasm | 2.4.1.- | - | -
GLCTR2: glucosyltransferase II (LPS core synthesis) | galactosyl-glucosyl-inner core oligosaccharide lipid A + UDPglucose → glucosyl-galactosyl-glucosyl-inner core oligosaccharide lipid A + H+ + UDP | cytoplasm | 2.4.1.- | - | -
GLCTR3: glucosyltransferase III (LPS core synthesis) | glucosyl-galactosyl-glucosyl-inner core oligosaccharide lipid A + UDPglucose → glucosyl-glucosyl-galactosyl-glucosyl-inner core oligosaccharide lipid A + H+ + UDP | cytoplasm | 2.4.1.- | - | -
HEPT4: heptosyltransferase IV (LPS core synthesis) | ADP-L-glycero-D-manno-heptose + glucosyl-glucosyl-galactosyl-glucosyl-inner core oligosaccharide lipid A → ADP + core oligosaccharide lipid A + H+ | cytoplasm | 2.4.1.56 | - | -
MOAT: 3-deoxy-D-manno-octulosonic acid transferase | CMP-3-deoxy-D-manno-octulosonate + 2,3,23-Tetrakis(beta-hydroxymyristoyl)-D-glucosaminyl-1,6-beta-D-glucosamine 1,4-bisphosphate → CMP + H+ + KDO-lipid IV(A) | cytoplasm | 2.4.99.12 | - | -
KDOS: 3-Deoxy-D-manno-octulosonate synthase | D-Arabinose + Pyruvate → 3-Deoxy-D-manno-2-octulosonate | cytoplasm | 4.1.2.23 | - | -
S7PIr: sedoheptulose 7-phosphate isomerase (reversible) | Sedoheptulose 7-phosphate ⇌ D-Glycero-D-manno-heptose 7-phosphate | cytoplasm | 5.3.1.- | - | -
GMHEPK: D-glycero-D-manno-heptose 7-phosphate kinase | ATP + D-Glycero-D-manno-heptose 7-phosphate → ADP + D-Glycero-D-manno-heptose 1,7-bisphosphate + H+ | cytoplasm | 2.7.1.167, 2.7.7.70 | - | -
GMHEPPA: D-glycero-D-manno-heptose 1,7-bisphosphate phosphatase | D-Glycero-D-manno-heptose 1,7-bisphosphate + H2O → D-Glycero-D-manno-heptose 1-phosphate + phosphate | cytoplasm | 3.1.3.82, 3.1.3.83 | HPNQ367_RS05600 | -
GMHEPAT: D-glycero-D-manno-hepose 1-phosphate adenyltransferase | ATP + D-Glycero-D-manno-heptose 1-phosphate + H+ → ADP-D-glycero-D-manno-heptose + Diphosphate | cytoplasm | 2.7.1.167, 2.7.7.70 | - | -
AGMHE: ADP-D-glycero-D-manno-heptose epimerase | ADP-D-glycero-D-manno-heptose → ADP-L-glycero-D-manno-heptose | cytoplasm | 5.1.3.20 | HPNQ367_RS05595 | -
TDPDRRr: dTDP-4-dehydrorhamnose reductase, reversible | dTDP-4-dehydro-6-deoxy-L-mannose(2-) + H+ + NADPH ⇌ dTDP-L-rhamnose + NADP+ | cytoplasm | 1.1.1.133 | - | -
UHGADA: UDP-3-O-acetylglucosamine deacetylase | H2O + UDP-3-O-(3-hydroxytetradecanoyl)-N-acetylglucosamine → Acetate + UDP-3-O-(3-hydroxytetradecanoyl)-D-glucosamine | cytoplasm | 3.5.1.108 | WP_000815211.1 or HPNQ367_RS03505 | -
U23GAAT: UDP-3-O-(3-hydroxymyristoyl)glucosamine acyltransferase | (R)-3-Hydroxytetradecanoyl-[acyl-carrier protein] + UDP-3-O-(3-hydroxytetradecanoyl)-D-glucosamine → acyl carrier protein + H+ + UDP-2,3-bis(3-hydroxytetradecanoyl)glucosamine | cytoplasm | 2.3.1.191 | HPNQ367_RS00910 | -
LPADSS: Lipid A disaccaride synthase | 2,3-Bis(3-hydroxytetradecanoyl)-beta-D-glucosaminyl 1-phosphate + UDP-2,3-bis(3-hydroxytetradecanoyl)glucosamine → H+ + Lipid A Disaccharide + UDP | cytoplasm | 2.4.1.182 | HPNQ367_RS05635 or WP_001142291.1 | -
TDSK: Tetraacyldisaccharide 4kinase | ATP + Lipid A Disaccharide → ADP + H+ + 2,3,23-Tetrakis(beta-hydroxymyristoyl)-D-glucosaminyl-1,6-beta-D-glucosamine 1,4-bisphosphate | cytoplasm | 2.7.1.130 | HPNQ367_RS03755 or WP_000833876.1 | -
USHD: UDP-sugar hydrolase | H2O + UDP-2,3-bis(3-hydroxytetradecanoyl)glucosamine → 2 H+ + 2,3-Bis(3-hydroxytetradecanoyl)-beta-D-glucosaminyl 1-phosphate + UMP | cytoplasm | 3.6.1.45 | - | -

Genes: HPNQ367_RS05595, HPNQ367_RS04945, HPNQ367_RS05600, WP_000684647.1, HPNQ367_RS04940, HPNQ367_RS07875, HPNQ367_RS06220, HPNQ367_RS06975, HPNQ367_RS04325, WP_000593675.1, HPNQ367_RS04215, HPNQ367_RS05635, WP_001142291.1, HPNQ367_RS03755, WP_000833876.1, HPNQ367_RS00910, WP_000815211.1, HPNQ367_RS03505